One subsystem of ModelinRefCondition_uagmda_c (bgoli/cbmpy-dev), a genome-scale metabolic model of an organism or community that the file does not name: 13 reactions.
The model file names no subsystems; reactions are grouped by the subsystem or pathway that their identifiers have in BiGG, VMH, KEGG or MetaCyc, so a group may be only a fragment of its pathway.

- 2 Geranylgeranyl diphosphate => Diphosphate + Prephytoene diphosphate in the cytosol. Geranylgeranyl-diphosphate_geranylgeranyl-diphosphate geranylgeranyltransferase (EC 2.5.1.32, 2.5.1.99), no gene assigned.
- Prephytoene diphosphate => Diphosphate + Phytoene in the cytosol. prephytoene diphosphate_geranylgeranyl-diphosphategeranylgeranyltransferase, no gene assigned.
- NAD+ + Phytoene => H+ + NADH + Phytofluene in the cytosol. Phytoene dehydrogenase, no gene assigned.
- NADP+ + Phytofluene => H+ + NADPH + zeta-Carotene in the cytosol. Phytofluene dehydrogenase(2), no gene assigned.
- H+ + O2 + NADPH + zeta-Carotene => 2 H2O + NADP+ + Neurosporene in the cytosol. zeta-carotene desaturase, no gene assigned.
- H+ + O2 + NADPH + Neurosporene => 2 H2O + NADP+ + Lycopene in the cytosol. zeta-carotene desaturase(2), no gene assigned.
- Lycopene => gamma-Carotene in the cytosol. Lycopene cyclase (EC 5.5.1.19), no gene assigned.
- gamma-Carotene => beta-Carotene in the cytosol. gamma carotene bcyclase (EC 5.5.1.19), no gene assigned.
- O2 + beta-Carotene => H2O + Echinenone in the cytosol. beta-carotene ketolase (EC 1.13.99, 1.14.99), no gene assigned.
- H+ + O2 + NADPH + beta-Carotene => H2O + NADP+ + beta-Cryptoxanthin in the cytosol. beta-carotene hydroxylase, no gene assigned.
- H+ + O2 + NADPH + beta-Cryptoxanthin => H2O + NADP+ + Zeaxanthin in the cytosol. beta-carotene hydroxylase, no gene assigned.
- NAD+ + Phytofluene => H+ + NADH + zeta-Carotene in the cytosol. Phytofluene dehydrogenase, no gene assigned.
- NADP+ + Phytoene => H+ + NADPH + Phytofluene in the cytosol. Phytoene dehydrogenase(2), no gene assigned.

Subsystem: Carotenoid biosynthesis